# Degradation of aromatic compounds - Metapseudomonas furukawaii
KEGG pathway pfuw01220
Organism: Metapseudomonas furukawaii (Prokaryotes > Bacteria > other Gammaproteobacteria > Metapseudomonas)
The steps and any description are KEGG's general ones. This genome's genes are matched to them by orthology.
Class: Pathway map

Microorganisms are known to be capable of degrading diverse chemical substances including man-made chemicals in the environment that are mostly aromatic compounds. This diagram illustrates combination patterns of reaction modules for biodegradation of aromatic compounds, consisting of three main types of ring dihydroxylation modules, followed by meta- or ortho-cleavage modules, together with an optional preprocessing module for converting methyl group to carboxyl group on the aromatic ring.

Catechol meta-cleavage, catechol => acetyl-CoA / 4-methylcatechol => propanoyl-CoA (module M00569, complete in this genome):
1. Catechol => 2-Hydroxymuconate semialdehyde. Catechol + Oxygen <=> 2-Hydroxymuconate semialdehyde (R00816, EC 1.13.11.2). Catalysed by catechol 2,3-dioxygenase: bzaC (KF707C_15530), salC (KF707C_16100); catechol 2,3-dioxygenase: KF707C_20880.
2. 2-Hydroxymuconate semialdehyde => 2-Hydroxymuconate. 2-Hydroxymuconate semialdehyde + NAD+ + H2O <=> 2-Hydroxymuconate + NADH + H+ (R02762, EC 1.2.1.85). Catalysed by aminomuconate-semialdehyde/2-hydroxymuconate-6-semialdehyde dehydrogenase: bzaD (KF707C_15540), salD (KF707C_16090).
3. 2-Hydroxymuconate <=> gamma-Oxalocrotonate (R03966, EC 5.3.2.6). Catalysed by 4-oxalocrotonate tautomerase: bzaJ (KF707C_15600), salJ (KF707C_16030), KF707C_27330.
4. gamma-Oxalocrotonate => 2-Hydroxy-2,4-pentadienoate. gamma-Oxalocrotonate <=> 2-Hydroxy-2,4-pentadienoate + CO2 (R02602, EC 4.1.1.77). Catalysed by 2-oxo-3-hexenedioate decarboxylase: bzaI (KF707C_15590), SalI (KF707C_16040).
- Alternative to steps 2-4: 2-Hydroxymuconate semialdehyde => 2-Hydroxy-2,4-pentadienoate. 2-Hydroxy-2,4-pentadienoate + Formate <=> 2-Hydroxymuconate semialdehyde + H2O (R02604, EC 3.7.1.9). Catalysed by 2-hydroxymuconate-semialdehyde hydrolase: bzaE (KF707C_15550), salE (KF707C_16080).
5. 2-Hydroxy-2,4-pentadienoate => 4-Hydroxy-2-oxopentanoate. 2-Hydroxy-2,4-pentadienoate + H2O <=> 4-Hydroxy-2-oxopentanoate (R02601, EC 4.2.1.80). Catalysed by 2-oxopent-4-enoate/cis-2-oxohex-4-enoate hydratase: KF707C_12170, bzaF (KF707C_15560), salF (KF707C_16070), bphX1 (KF707C_16250).
6. 4-Hydroxy-2-oxopentanoate => Pyruvate + Acetaldehyde. Acetaldehyde + Pyruvate <=> 4-Hydroxy-2-oxopentanoate (R00750, EC 4.1.3.39). Catalysed by 4-hydroxy 2-oxovalerate aldolase: bzaH (KF707C_15580); 4-hydroxy-2-oxovalerate/4-hydroxy-2-oxohexanoate aldolase: KF707C_12190, salH (KF707C_16050), bphX3 (KF707C_16230).
7. Acetaldehyde => Acetyl-CoA. Acetaldehyde + CoA + NAD+ <=> Acetyl-CoA + NADH + H+ (R00228, EC 1.2.1.10). Catalysed by acetaldehyde dehydrogenase: bzaG (KF707C_15570); acetaldehyde/propanal dehydrogenase: KF707C_12180, salG (KF707C_16060), bphX2 (KF707C_16240).
8. New starting compound: 4-Methylcatechol => 2-Hydroxy-5-methyl-cis,cis-muconic semialdehyde. 4-Methylcatechol + Oxygen <=> 2-Hydroxy-5-methyl-cis,cis-muconic semialdehyde (R05295, EC 1.13.11.2). Catalysed by catechol 2,3-dioxygenase: bzaC, salC; catechol 2,3-dioxygenase: KF707C_20880.
9. 2-Hydroxy-5-methyl-cis,cis-muconic semialdehyde => 2-Hydroxy-5-methyl-cis,cis-muconate. 2-Hydroxy-5-methyl-cis,cis-muconic semialdehyde + NAD+ + H2O <=> 2-Hydroxy-5-methyl-cis,cis-muconate + NADH + H+ (R05353, EC 1.2.1.85). Catalysed by aminomuconate-semialdehyde/2-hydroxymuconate-6-semialdehyde dehydrogenase: bzaD, salD.
10. 2-Hydroxy-5-methyl-cis,cis-muconate <=> 2-Oxo-5-methyl-cis-muconate (R05389, EC 5.3.2.6). Catalysed by 4-oxalocrotonate tautomerase: bzaJ, salJ, KF707C_27330.
11. 2-Oxo-5-methyl-cis-muconate => 2-Hydroxy-cis-hex-2,4-dienoate. 2-Oxo-5-methyl-cis-muconate <=> 2-Hydroxy-cis-hex-2,4-dienoate + CO2 (R05374, EC 4.1.1.77). Catalysed by 2-oxo-3-hexenedioate decarboxylase: bzaI, SalI.
- Alternative to steps 9-11: 2-Hydroxy-5-methyl-cis,cis-muconic semialdehyde => 2-Hydroxy-cis-hex-2,4-dienoate. 2-Hydroxy-5-methyl-cis,cis-muconic semialdehyde + H2O <=> Formate + 2-Hydroxy-cis-hex-2,4-dienoate (R05865, EC 3.7.1.9). Catalysed by 2-hydroxymuconate-semialdehyde hydrolase: bzaE, salE.
12. 2-Hydroxy-cis-hex-2,4-dienoate => 4-Hydroxy-2-oxohexanoic acid. 2-Hydroxy-cis-hex-2,4-dienoate + H2O <=> 4-Hydroxy-2-oxohexanoic acid (R05864, EC 4.2.1.132). Catalysed by 2-oxopent-4-enoate/cis-2-oxohex-4-enoate hydratase: KF707C_12170, bzaF, salF, bphX1.
13. 4-Hydroxy-2-oxohexanoic acid => Pyruvate + Propanal. Propanal + Pyruvate <=> 4-Hydroxy-2-oxohexanoic acid (R05298, EC 4.1.3.43). Catalysed by 4-hydroxy-2-oxovalerate/4-hydroxy-2-oxohexanoate aldolase: KF707C_12190, salH, bphX3.
14. Propanal => Propanoyl-CoA. Propanal + NAD+ + CoA <=> Propanoyl-CoA + NADH + H+ (R09097, EC 1.2.1.87). Catalysed by acetaldehyde/propanal dehydrogenase: KF707C_12180, salG, bphX2.

Benzoate degradation, benzoate => catechol / methylbenzoate => methylcatechol (module M00551, complete in this genome):
1. Benzoate => (1R,6S)-1,6-Dihydroxycyclohexa-2,4-diene-1-carboxylate. Benzoate + NADH + H+ + Oxygen <=> (1R,6S)-1,6-Dihydroxycyclohexa-2,4-diene-1-carboxylate + NAD+ (R05621, EC 1.14.12.10). Catalysed by benzoate/toluate 1,2-dioxygenase subunit alpha: bzaA1 (KF707C_15490), KF707C_28470; benzoate/toluate 1,2-dioxygenase subunit beta: bzaA2 (KF707C_15500), KF707C_28460; benzoate/toluate 1,2-dioxygenase reductase component: bzaA3 (KF707C_15510), KF707C_28450.
2. (1R,6S)-1,6-Dihydroxycyclohexa-2,4-diene-1-carboxylate => Catechol. (1R,6S)-1,6-Dihydroxycyclohexa-2,4-diene-1-carboxylate + NAD+ <=> Catechol + NADH + CO2 + H+ (R00813, EC 1.3.1.25). Catalysed by dihydroxycyclohexadiene carboxylate dehydrogenase: bzaB (KF707C_15520), KF707C_28440.
3. New starting compound: Toluate => cis-1,2-Dihydroxy-4-methylcyclohexa-3,5-diene-1-carboxylate. Toluate + Oxygen + NADH + H+ <=> cis-1,2-Dihydroxy-4-methylcyclohexa-3,5-diene-1-carboxylate + NAD+ (R05290, EC 1.14.12.-). Catalysed by benzoate/toluate 1,2-dioxygenase subunit alpha: bzaA1, KF707C_28470; benzoate/toluate 1,2-dioxygenase subunit beta: bzaA2, KF707C_28460; benzoate/toluate 1,2-dioxygenase reductase component: bzaA3, KF707C_28450.
4. cis-1,2-Dihydroxy-4-methylcyclohexa-3,5-diene-1-carboxylate => 4-Methylcatechol. cis-1,2-Dihydroxy-4-methylcyclohexa-3,5-diene-1-carboxylate + NAD+ <=> 4-Methylcatechol + CO2 + NADH + H+ (R05292, EC 1.3.1.67). Catalysed by dihydroxycyclohexadiene carboxylate dehydrogenase: bzaB, KF707C_28440.
5. New starting compound: o-Toluate => 1,2-Dihydroxy-6-methylcyclohexa-3,5-dienecarboxylate. o-Toluate + Oxygen + NADH + H+ <=> 1,2-Dihydroxy-6-methylcyclohexa-3,5-dienecarboxylate + NAD+ (R05428, EC 1.14.12.-). Catalysed by benzoate/toluate 1,2-dioxygenase subunit alpha: bzaA1, KF707C_28470; benzoate/toluate 1,2-dioxygenase subunit beta: bzaA2, KF707C_28460; benzoate/toluate 1,2-dioxygenase reductase component: bzaA3, KF707C_28450.
6. 1,2-Dihydroxy-6-methylcyclohexa-3,5-dienecarboxylate => 2,3-Dihydroxytoluene. 1,2-Dihydroxy-6-methylcyclohexa-3,5-dienecarboxylate + NAD+ <=> 2,3-Dihydroxytoluene + NADH + CO2 + H+ (R05314, EC 1.3.1.68). Catalysed by dihydroxycyclohexadiene carboxylate dehydrogenase: bzaB, KF707C_28440.
7. New starting compound: m-Methylbenzoate => 1,6-Dihydroxy-5-methylcyclohexa-2,4-dienecarboxylate. m-Methylbenzoate + NADH + Oxygen + H+ <=> 1,6-Dihydroxy-5-methylcyclohexa-2,4-dienecarboxylate + NAD+ (R05665, EC 1.14.12.-). Catalysed by benzoate/toluate 1,2-dioxygenase subunit alpha: bzaA1, KF707C_28470; benzoate/toluate 1,2-dioxygenase subunit beta: bzaA2, KF707C_28460; benzoate/toluate 1,2-dioxygenase reductase component: bzaA3, KF707C_28450.
8. 1,6-Dihydroxy-5-methylcyclohexa-2,4-dienecarboxylate => 2,3-Dihydroxytoluene. 1,6-Dihydroxy-5-methylcyclohexa-2,4-dienecarboxylate + NAD+ <=> 2,3-Dihydroxytoluene + CO2 + NADH + H+ (R05309, EC 1.3.1.-). Catalysed by dihydroxycyclohexadiene carboxylate dehydrogenase: bzaB, KF707C_28440.

Homoprotocatechuate degradation, homoprotocatechuate => 2-oxohept-3-enedioate (module M00533, complete in this genome):
1. 3,4-Dihydroxyphenylacetate => 2-Hydroxy-5-carboxymethylmuconate semialdehyde. 3,4-Dihydroxyphenylacetate + Oxygen <=> 2-Hydroxy-5-carboxymethylmuconate semialdehyde (R03303, EC 1.13.11.15). Catalysed by 3,4-dihydroxyphenylacetate 2,3-dioxygenase: KF707C_32050.
2. 2-Hydroxy-5-carboxymethylmuconate semialdehyde => 5-Carboxymethyl-2-hydroxymuconate. 2-Hydroxy-5-carboxymethylmuconate semialdehyde + NAD+ + H2O <=> 5-Carboxymethyl-2-hydroxymuconate + NADH + H+ (R04418, EC 1.2.1.60). Catalysed by 5-carboxymethyl-2-hydroxymuconic-semialdehyde dehydrogenase: KF707C_32040.
3. 5-Carboxymethyl-2-hydroxymuconate <=> 5-Carboxy-2-oxohept-3-enedioate (R04379, EC 5.3.3.10). Catalysed by 5-carboxymethyl-2-hydroxymuconate isomerase: KF707C_32060, KF707C_32210.
4. 5-Carboxy-2-oxohept-3-enedioate => 2-Hydroxyhepta-2,4-dienedioate. 5-Carboxy-2-oxohept-3-enedioate <=> 2-Hydroxyhepta-2,4-dienedioate + CO2 (R04380, EC 4.1.1.68). Catalysed by 5-oxopent-3-ene-1,2,5-tricarboxylate decarboxylase / 2-hydroxyhepta-2,4-diene-1,7-dioate isomerase: KF707C_32020, KF707C_32030.
5. 2-Hydroxyhepta-2,4-dienedioate => 2-Oxohept-3-enedioate. 2-Oxohept-3-enedioate <=> 2-Hydroxyhepta-2,4-dienedioate (R04134, EC 5.3.3.-). Catalysed by 5-oxopent-3-ene-1,2,5-tricarboxylate decarboxylase / 2-hydroxyhepta-2,4-diene-1,7-dioate isomerase: KF707C_32020, KF707C_32030.

Catechol ortho-cleavage, catechol => 3-oxoadipate (module M00568, complete in this genome):
1. Catechol => cis,cis-Muconate. Catechol + Oxygen <=> cis,cis-Muconate (R00817, EC 1.13.11.1). Catalysed by catechol 1,2-dioxygenase: KF707C_38510, KF707C_41460.
2. cis,cis-Muconate <=> (S)-5-Oxo-2,5-dihydrofuran-2-acetate (R06989, EC 5.5.1.1). Catalysed by muconate cycloisomerase: KF707C_41480.
3. (S)-5-Oxo-2,5-dihydrofuran-2-acetate <=> 2-Oxo-2,3-dihydrofuran-5-acetate (R06990, EC 5.3.3.4). Catalysed by muconolactone D-isomerase: KF707C_41470.
4. 2-Oxo-2,3-dihydrofuran-5-acetate => 3-Oxoadipate. 2-Oxo-2,3-dihydrofuran-5-acetate + H2O <=> 3-Oxoadipate (R02991, EC 3.1.1.24). Catalysed by 3-oxoadipate enol-lactonase: KF707C_17990, KF707C_28340.

Benzene degradation, benzene => catechol (module M00548, complete in this genome):
1. Benzene => Phenol. Benzene + Oxygen + NADH + H+ <=> Phenol + NAD+ + H2O (R10042, EC 1.14.13.244). Catalysed by phenol/toluene 2-monooxygenase (NADH) P3/A3: dmpN (KF707C_6720); phenol/toluene 2-monooxygenase (NADH) P1/A1: dmpL (KF707C_6700); phenol/toluene 2-monooxygenase (NADH) P2/A2: dmpM (KF707C_6710); phenol/toluene 2-monooxygenase (NADH) P4/A4: dmpO (KF707C_6730); phenol/toluene 2-monooxygenase (NADH) P5/A5: dmpP (KF707C_6740); phenol/toluene 2-monooxygenase (NADH) P0/A0: dmpK (KF707C_6690).
2. Phenol => Catechol. Phenol + Oxygen + NADH + H+ <=> Catechol + NAD+ + H2O (R10043, EC 1.14.13.244). Catalysed by phenol/toluene 2-monooxygenase (NADH) P3/A3: dmpN; phenol/toluene 2-monooxygenase (NADH) P1/A1: dmpL; phenol/toluene 2-monooxygenase (NADH) P2/A2: dmpM; phenol/toluene 2-monooxygenase (NADH) P4/A4: dmpO; phenol/toluene 2-monooxygenase (NADH) P5/A5: dmpP; phenol/toluene 2-monooxygenase (NADH) P0/A0: dmpK.

Biphenyl degradation, biphenyl => 2-oxopent-4-enoate + benzoate (module M00543, partly present):
1. Biphenyl => cis-2,3-Dihydro-2,3-dihydroxybiphenyl. Biphenyl + Oxygen + NADH + H+ <=> cis-2,3-Dihydro-2,3-dihydroxybiphenyl + NAD+ (R05263, EC 1.14.12.18). Catalysed by biphenyl 2,3-dioxygenase subunit alpha: bphA1 (KF707C_16330); biphenyl 2,3-dioxygenase subunit beta: bphA2 (KF707C_16320); biphenyl 2,3-dioxygenase ferredoxin component: bphA3 (KF707C_16300). Alternatively: Biphenyl + Oxygen + NADPH + H+ <=> cis-2,3-Dihydro-2,3-dihydroxybiphenyl + NADP+ (R05264, EC 1.14.12.18). Catalysed by biphenyl 2,3-dioxygenase subunit alpha: bphA1; biphenyl 2,3-dioxygenase subunit beta: bphA2; biphenyl 2,3-dioxygenase ferredoxin component: bphA3.
2. cis-2,3-Dihydro-2,3-dihydroxybiphenyl => Biphenyl-2,3-diol. cis-2,3-Dihydro-2,3-dihydroxybiphenyl + NAD+ <=> Biphenyl-2,3-diol + NADH + H+ (R05239, EC 1.3.1.56). Catalysed by cis-2,3-dihydrobiphenyl-2,3-diol dehydrogenase: bphB (KF707C_16280).
3. Biphenyl-2,3-diol => 2-Hydroxy-6-oxo-6-phenylhexa-2,4-dienoate. Biphenyl-2,3-diol + Oxygen <=> 2-Hydroxy-6-oxo-6-phenylhexa-2,4-dienoate (R03462, EC 1.13.11.39). Catalysed by biphenyl-2,3-diol 1,2-dioxygenase: bphC (KF707C_16270).
4. 2-Hydroxy-6-oxo-6-phenylhexa-2,4-dienoate => 2-Hydroxy-2,4-pentadienoate + Benzoate. Reaction R02606. No gene is listed for this step.
5. New starting compound: 4-Chlorobiphenyl => cis-2,3-Dihydro-2,3-dihydroxy-4'-chlorobiphenyl. 4-Chlorobiphenyl + Oxygen + NADH + H+ <=> cis-2,3-Dihydro-2,3-dihydroxy-4'-chlorobiphenyl + NAD+ (R05261, EC 1.14.12.18). Catalysed by biphenyl 2,3-dioxygenase subunit alpha: bphA1; biphenyl 2,3-dioxygenase subunit beta: bphA2; biphenyl 2,3-dioxygenase ferredoxin component: bphA3. Alternatively: 4-Chlorobiphenyl + Oxygen + NADPH + H+ <=> cis-2,3-Dihydro-2,3-dihydroxy-4'-chlorobiphenyl + NADP+ (R05262, EC 1.14.12.18). Catalysed by biphenyl 2,3-dioxygenase subunit alpha: bphA1; biphenyl 2,3-dioxygenase subunit beta: bphA2; biphenyl 2,3-dioxygenase ferredoxin component: bphA3.
6. cis-2,3-Dihydro-2,3-dihydroxy-4'-chlorobiphenyl => 2,3-Dihydroxy-4'-chlorobiphenyl. cis-2,3-Dihydro-2,3-dihydroxy-4'-chlorobiphenyl + NAD+ <=> 2,3-Dihydroxy-4'-chlorobiphenyl + NADH + H+ (R05241, EC 1.3.1.56). Catalysed by cis-2,3-dihydrobiphenyl-2,3-diol dehydrogenase: bphB.
7. 2,3-Dihydroxy-4'-chlorobiphenyl => 2-Hydroxy-6-oxo-6-(4'-chlorophenyl)-hexa-2,4-dienoate. 2,3-Dihydroxy-4'-chlorobiphenyl + Oxygen <=> 2-Hydroxy-6-oxo-6-(4'-chlorophenyl)-hexa-2,4-dienoate (R05245, EC 1.13.11.39). Catalysed by biphenyl-2,3-diol 1,2-dioxygenase: bphC.
8. 2-Hydroxy-6-oxo-6-(4'-chlorophenyl)-hexa-2,4-dienoate => 2-Hydroxy-2,4-pentadienoate + 4-Chlorobenzoate. Reaction R05359. No gene is listed for this step.

Trans-cinnamate degradation, trans-cinnamate => acetyl-CoA (module M00545, partly present):
1. trans-Cinnamate => cis-3-(3-Carboxyethenyl)-3,5-cyclohexadiene-1,2-diol. trans-Cinnamate + Oxygen + NADH + H+ <=> cis-3-(3-Carboxyethenyl)-3,5-cyclohexadiene-1,2-diol + NAD+ (R06783, EC 1.14.12.19). Catalysed by 3-phenylpropionate/trans-cinnamate dioxygenase ferredoxin reductase component: KF707C_37600.
2. cis-3-(3-Carboxyethenyl)-3,5-cyclohexadiene-1,2-diol => trans-2,3-Dihydroxycinnamate. Reaction R06785. No gene is listed for this step.
3. From the substrate of step 1: trans-Cinnamate => trans-3-Hydroxycinnamate. Reaction R06781. No gene is listed for this step.
4. trans-3-Hydroxycinnamate => trans-2,3-Dihydroxycinnamate. trans-3-Hydroxycinnamate + Oxygen + NADH + H+ <=> trans-2,3-Dihydroxycinnamate + H2O + NAD+ (R06787, EC 1.14.13.127). Catalysed by 3-(3-hydroxy-phenyl)propionate hydroxylase: KF707C_20860.
5. trans-2,3-Dihydroxycinnamate => 2-Hydroxy-6-ketononatrienedioate. Reaction R06788. No gene is listed for this step.
6. 2-Hydroxy-6-ketononatrienedioate => 2-Hydroxy-2,4-pentadienoate. 2-Hydroxy-6-ketononatrienedioate + H2O <=> 2-Hydroxy-2,4-pentadienoate + Fumarate (R06789, EC 3.7.1.14). Catalysed by 2-hydroxy-6-oxonona-2,4-dienedioate hydrolase: bphD (KF707C_16220).
7. 2-Hydroxy-2,4-pentadienoate => 4-Hydroxy-2-oxopentanoate. Reaction R02601 (KF707C_12170, bzaF, salF, bphX1), as in step 5 of module M00569.
8. 4-Hydroxy-2-oxopentanoate => Acetaldehyde. Reaction R00750 (bzaH, KF707C_12190, salH, bphX3), as in step 6 of module M00569.
9. Acetaldehyde => Acetyl-CoA. Reaction R00228 (bzaG, KF707C_12180, salG, bphX2), as in step 7 of module M00569.

Further reactions:
- Succinate + 2-Hydroxy-2,4-pentadienoate => 2-Hydroxy-6-oxonona-2,4-diene-1,9-dioate. 2-Hydroxy-2,4-pentadienoate + Succinate <=> 2-Hydroxy-6-oxonona-2,4-diene-1,9-dioate + H2O (R02603, EC 3.7.1.14). Catalysed by 2-hydroxy-6-oxonona-2,4-dienedioate hydrolase: bphD.
- 4-Methylcatechol => 3-Methyl-cis,cis-hexadienedioate. 4-Methylcatechol + Oxygen <=> 3-Methyl-cis,cis-hexadienedioate (R05299, EC 1.13.11.1). Catalysed by catechol 1,2-dioxygenase: KF707C_38510, KF707C_41460.
- 3-Methyl-cis,cis-hexadienedioate <=> 3-Methylmuconolactone (R09229, EC 5.5.1.1). Catalysed by muconate cycloisomerase: KF707C_41480.
- Toluate => cis-1,2-Dihydroxy-4-methylcyclohexa-3,5-diene-1-carboxylate. Toluate + Oxygen + NADPH + H+ <=> cis-1,2-Dihydroxy-4-methylcyclohexa-3,5-diene-1-carboxylate + NADP+ (R05291, EC 1.14.12.-). Catalysed by benzoate/toluate 1,2-dioxygenase subunit alpha: bzaA1, KF707C_28470; benzoate/toluate 1,2-dioxygenase subunit beta: bzaA2, KF707C_28460; benzoate/toluate 1,2-dioxygenase reductase component: bzaA3, KF707C_28450.
- cis-1,2-Dihydroxy-4-methylcyclohexa-3,5-diene-1-carboxylate => 4-Methylcatechol. cis-1,2-Dihydroxy-4-methylcyclohexa-3,5-diene-1-carboxylate + NADP+ <=> 4-Methylcatechol + CO2 + NADPH + H+ (R05293, EC 1.3.1.67). Catalysed by dihydroxycyclohexadiene carboxylate dehydrogenase: bzaB, KF707C_28440.
- 3,4-Dihydroxybenzoate => 3-Carboxy-cis,cis-muconate. 3,4-Dihydroxybenzoate + Oxygen <=> 3-Carboxy-cis,cis-muconate (R01631, EC 1.13.11.3). Catalysed by protocatechuate 3,4-dioxygenase, alpha subunit: KF707C_28530; protocatechuate 3,4-dioxygenase, beta subunit: KF707C_28540.
- 3-Carboxy-cis,cis-muconate => 2-Carboxy-2,5-dihydro-5-oxofuran-2-acetate. 2-Carboxy-2,5-dihydro-5-oxofuran-2-acetate <=> 3-Carboxy-cis,cis-muconate (R03307, EC 5.5.1.2). Catalysed by 3-carboxy-cis,cis-muconate cycloisomerase: KF707C_28350.
- 2-Carboxy-2,5-dihydro-5-oxofuran-2-acetate => 2-Oxo-2,3-dihydrofuran-5-acetate. 2-Carboxy-2,5-dihydro-5-oxofuran-2-acetate <=> 2-Oxo-2,3-dihydrofuran-5-acetate + CO2 (R03470, EC 4.1.1.44). Catalysed by 4-carboxymuconolactone decarboxylase: KF707C_28330, KF707C_42330, KF707C_9360.
- 4-Hydroxybenzoate => 3,4-Dihydroxybenzoate. 4-Hydroxybenzoate + Oxygen + NADPH + H+ <=> 3,4-Dihydroxybenzoate + NADP+ + H2O (R01298, EC 1.14.13.2). Catalysed by p-hydroxybenzoate 3-monooxygenase: KF707C_49500.
- Benzoate => (1R,6S)-1,6-Dihydroxycyclohexa-2,4-diene-1-carboxylate. Benzoate + NADPH + H+ + Oxygen <=> (1R,6S)-1,6-Dihydroxycyclohexa-2,4-diene-1-carboxylate + NADP+ (R05622, EC 1.14.12.10). Catalysed by benzoate/toluate 1,2-dioxygenase subunit alpha: bzaA1, KF707C_28470; benzoate/toluate 1,2-dioxygenase subunit beta: bzaA2, KF707C_28460; benzoate/toluate 1,2-dioxygenase reductase component: bzaA3, KF707C_28450.
- 2,3-Dihydroxytoluene => 2-Hydroxy-6-keto-2,4-heptadienoate. 2,3-Dihydroxytoluene + Oxygen <=> 2-Hydroxy-6-keto-2,4-heptadienoate (R04089, EC 1.13.11.2). Catalysed by catechol 2,3-dioxygenase: bzaC, salC; catechol 2,3-dioxygenase: KF707C_20880.
- Toluene => o-Cresol. Toluene + Oxygen + NADH + H+ <=> o-Cresol + NAD+ + H2O (R03560, EC 1.14.13.243). Catalysed by phenol/toluene 2-monooxygenase (NADH) P3/A3: dmpN; phenol/toluene 2-monooxygenase (NADH) P1/A1: dmpL; phenol/toluene 2-monooxygenase (NADH) P2/A2: dmpM; phenol/toluene 2-monooxygenase (NADH) P4/A4: dmpO; phenol/toluene 2-monooxygenase (NADH) P5/A5: dmpP; phenol/toluene 2-monooxygenase (NADH) P0/A0: dmpK.
- o-Cresol => 2,3-Dihydroxytoluene. o-Cresol + Oxygen + NADH + H+ <=> 2,3-Dihydroxytoluene + NAD+ + H2O (R03608, EC 1.14.13.243). Catalysed by phenol/toluene 2-monooxygenase (NADH) P3/A3: dmpN; phenol/toluene 2-monooxygenase (NADH) P1/A1: dmpL; phenol/toluene 2-monooxygenase (NADH) P2/A2: dmpM; phenol/toluene 2-monooxygenase (NADH) P4/A4: dmpO; phenol/toluene 2-monooxygenase (NADH) P5/A5: dmpP; phenol/toluene 2-monooxygenase (NADH) P0/A0: dmpK.
- Salicylate => Catechol. Salicylate + Oxygen + NADH + H+ <=> Catechol + CO2 + NAD+ + H2O (R00818, EC 1.14.13.1). Catalysed by salicylate hydroxylase: salA (KF707C_16120), KF707C_29620.
- Phenol => 4-Hydroxybenzoate. 4-Hydroxybenzoate <=> Phenol + CO2 (R01238, EC 4.1.1.61). Catalysed by flavin prenyltransferase: KF707C_7180.
- epsilon-Caprolactone => 6-Hydroxyhexanoic acid. epsilon-Caprolactone + H2O <=> 6-Hydroxyhexanoic acid (R03751, EC 3.1.1.83). Catalysed by epsilon-lactone hydrolase: KF707C_33440.
- 3,4-Dihydroxy-9,10-secoandrosta-1,3,5(10)-triene-9,17-dione => 3-Hydroxy-5,9,17-trioxo-4,5:9,10-disecoandrosta-1(10),2-dien-4-oate. 3,4-Dihydroxy-9,10-secoandrosta-1,3,5(10)-triene-9,17-dione + Oxygen <=> 3-Hydroxy-5,9,17-trioxo-4,5:9,10-disecoandrosta-1(10),2-dien-4-oate (R04597, EC 1.13.11.25). Catalysed by 3,4-dihydroxy-9,10-secoandrosta-1,3,5(10)-triene-9,17-dione 4,5-dioxygenase: KF707C_11930.
- 3-Hydroxy-5,9,17-trioxo-4,5:9,10-disecoandrosta-1(10),2-dien-4-oate => 3-[(3aS,4S,7aS)-7a-Methyl-1,5-dioxo-octahydro-1H-inden-4-yl]propanoate. 3-Hydroxy-5,9,17-trioxo-4,5:9,10-disecoandrosta-1(10),2-dien-4-oate + H2O <=> 3-[(3aS,4S,7aS)-7a-Methyl-1,5-dioxo-octahydro-1H-inden-4-yl]propanoate + (2Z,4Z)-2-Hydroxyhexa-2,4-dienoate (R09883, EC 3.7.1.17). Catalysed by 4,5:9,10-diseco-3-hydroxy-5,9,17-trioxoandrosta-1(10),2-diene-4-oate hydrolase: KF707C_12160.
- 3-Vinylcatechol => 2-Hydroxy-6-oxoocta-2,4,7-trienoate. 3-Vinylcatechol + Oxygen <=> 2-Hydroxy-6-oxoocta-2,4,7-trienoate (R05404, EC 1.13.11.2). Catalysed by catechol 2,3-dioxygenase: bzaC, salC; catechol 2,3-dioxygenase: KF707C_20880.
- 2-Hydroxy-6-oxoocta-2,4,7-trienoate => Acrylic acid + 2-Hydroxy-2,4-pentadienoate. 2-Hydroxy-6-oxoocta-2,4,7-trienoate + H2O <=> 2-Hydroxy-2,4-pentadienoate + Acrylic acid (R05362, EC 3.7.1.9). Catalysed by 2-hydroxymuconate-semialdehyde hydrolase: bzaE, salE.
- 2-Chloromaleylacetate => 2-Maleylacetate. 2-Chloromaleylacetate + NADH <=> 2-Maleylacetate + NAD+ + Cl- (R05355, EC 1.3.1.32). Catalysed by maleylacetate reductase: KF707C_25950.
- 1,1-Dichloro-2,2-bis(4-chlorophenyl)ethylene => cis-3-[2,2-Dichloro-1-(4-chlorophenyl)vinyl]-6-chlorocyclohexa-3,5-diene-1,2-diol. 1,1-Dichloro-2,2-bis(4-chlorophenyl)ethylene + NADH + H+ + Oxygen <=> cis-3-[2,2-Dichloro-1-(4-chlorophenyl)vinyl]-6-chlorocyclohexa-3,5-diene-1,2-diol + NAD+ (R05475, EC 1.14.12.-). Catalysed by biphenyl 2,3-dioxygenase subunit alpha: bphA1; biphenyl 2,3-dioxygenase subunit beta: bphA2; biphenyl 2,3-dioxygenase ferredoxin component: bphA3.
- 1,1-Dichloro-2-(dihydroxy-4'-chlorophenyl)-2-(4'-chlorophenyl)ethylene => 6-Oxo-2-hydroxy-7-(4'-chlorophenyl)-3,8,8-trichloroocta-2E,4E,7E-trienoate. 1,1-Dichloro-2-(dihydroxy-4'-chlorophenyl)-2-(4'-chlorophenyl)ethylene + Oxygen <=> 6-Oxo-2-hydroxy-7-(4'-chlorophenyl)-3,8,8-trichloroocta-2E,4E,7E-trienoate (R05256, EC 1.13.11.-). Catalysed by biphenyl-2,3-diol 1,2-dioxygenase: bphC.
- 1-Hydroxy-2-naphthoate => Naphthalene-1,2-diol. 1-Hydroxy-2-naphthoate + NADH + H+ + Oxygen <=> Naphthalene-1,2-diol + CO2 + NAD+ + H2O (R05632, EC 1.14.13.1). Catalysed by salicylate hydroxylase: salA, KF707C_29620.
- (4R,7R)-4-Isopropenyl-7-methyl-2-oxo-oxepanone => (3R)-6-Hydroxy-3-isopropenyl-heptanoate. (4R,7R)-4-Isopropenyl-7-methyl-2-oxo-oxepanone + H2O <=> (3R)-6-Hydroxy-3-isopropenyl-heptanoate (R06390, EC 3.1.1.83). Catalysed by epsilon-lactone hydrolase: KF707C_33440.
- 3-(3-Hydroxyphenyl)propanoic acid => 3-(2,3-Dihydroxyphenyl)propanoate. 3-(3-Hydroxyphenyl)propanoic acid + Oxygen + NADH + H+ <=> 3-(2,3-Dihydroxyphenyl)propanoate + H2O + NAD+ (R06786, EC 1.14.13.127). Catalysed by 3-(3-hydroxy-phenyl)propionate hydroxylase: KF707C_20860.
- Phenylpropanoate => cis-3-(Carboxy-ethyl)-3,5-cyclo-hexadiene-1,2-diol. Phenylpropanoate + Oxygen + NADH + H+ <=> cis-3-(Carboxy-ethyl)-3,5-cyclo-hexadiene-1,2-diol + NAD+ (R06782, EC 1.14.12.19). Catalysed by 3-phenylpropionate/trans-cinnamate dioxygenase ferredoxin reductase component: KF707C_37600.
- 3-Methylsalicylate => 2,3-Dihydroxytoluene. 3-Methylsalicylate + Oxygen + NADH + H+ <=> 2,3-Dihydroxytoluene + NAD+ + CO2 + H2O (R06915, EC 1.14.13.1). Catalysed by salicylate hydroxylase: salA, KF707C_29620.
- 1-Hydroxymethylnaphthalene => 1-Naphthaldehyde. 1-Hydroxymethylnaphthalene + NAD+ <=> 1-Naphthaldehyde + NADH + H+ (R06917, EC 1.1.1.1). Catalysed by S-(hydroxymethyl)glutathione dehydrogenase / alcohol dehydrogenase: KF707C_45090.
- (2-Naphthyl)methanol => 2-Naphthaldehyde. (2-Naphthyl)methanol + NAD+ <=> 2-Naphthaldehyde + NADH + H+ (R06927, EC 1.1.1.1). Catalysed by S-(hydroxymethyl)glutathione dehydrogenase / alcohol dehydrogenase: KF707C_45090.
- 2-Bromomaleylacetate => 2-Maleylacetate. 2-Bromomaleylacetate + NADH + H+ <=> 2-Maleylacetate + NAD+ + Bromide (R07781, EC 1.3.1.32). Catalysed by maleylacetate reductase: KF707C_25950.
- 2-Fluorobenzoate => 6-Fluorocyclohexadiene-cis,cis-1,2-diol-1-carboxylate. 2-Fluorobenzoate + NADH + H+ + Oxygen <=> 6-Fluorocyclohexadiene-cis,cis-1,2-diol-1-carboxylate + NAD+ (R08101, EC 1.14.12.10). Catalysed by benzoate/toluate 1,2-dioxygenase subunit alpha: bzaA1, KF707C_28470; benzoate/toluate 1,2-dioxygenase subunit beta: bzaA2, KF707C_28460; benzoate/toluate 1,2-dioxygenase reductase component: bzaA3, KF707C_28450.
- 3-Fluorobenzoate => 5-Fluorocyclohexadiene-cis,cis-1,2-diol-1-carboxylate. 3-Fluorobenzoate + NADH + H+ + Oxygen <=> 5-Fluorocyclohexadiene-cis,cis-1,2-diol-1-carboxylate + NAD+ (R08109, EC 1.14.12.10). Catalysed by benzoate/toluate 1,2-dioxygenase subunit alpha: bzaA1, KF707C_28470; benzoate/toluate 1,2-dioxygenase subunit beta: bzaA2, KF707C_28460; benzoate/toluate 1,2-dioxygenase reductase component: bzaA3, KF707C_28450.
- 5-Fluorocyclohexadiene-cis,cis-1,2-diol-1-carboxylate => 4-Fluorocatechol. 5-Fluorocyclohexadiene-cis,cis-1,2-diol-1-carboxylate + NAD+ <=> 4-Fluorocatechol + NADH + CO2 + H+ (R08112, EC 1.3.1.25). Catalysed by dihydroxycyclohexadiene carboxylate dehydrogenase: bzaB, KF707C_28440.
- 4-Fluorobenzoate => 4-Fluorocyclohexadiene-cis,cis-1,2-diol-1-carboxylate. 4-Fluorobenzoate + NADH + H+ + Oxygen <=> 4-Fluorocyclohexadiene-cis,cis-1,2-diol-1-carboxylate + NAD+ (R08110, EC 1.14.12.10). Catalysed by benzoate/toluate 1,2-dioxygenase subunit alpha: bzaA1, KF707C_28470; benzoate/toluate 1,2-dioxygenase subunit beta: bzaA2, KF707C_28460; benzoate/toluate 1,2-dioxygenase reductase component: bzaA3, KF707C_28450.
- 4-Fluorocyclohexadiene-cis,cis-1,2-diol-1-carboxylate => 4-Fluorocatechol. 4-Fluorocyclohexadiene-cis,cis-1,2-diol-1-carboxylate + NAD+ <=> 4-Fluorocatechol + NADH + CO2 + H+ (R08113, EC 1.3.1.25). Catalysed by dihydroxycyclohexadiene carboxylate dehydrogenase: bzaB, KF707C_28440.

Modules complete in this genome:
- Homoprotocatechuate degradation, homoprotocatechuate => 2-oxohept-3-enedioate (M00533)
- Benzene degradation, benzene => catechol (M00548)
- Benzoate degradation, benzoate => catechol / methylbenzoate => methylcatechol (M00551)
- Catechol ortho-cleavage, catechol => 3-oxoadipate (M00568)
- Catechol meta-cleavage, catechol => acetyl-CoA / 4-methylcatechol => propanoyl-CoA (M00569)
